O-Antigen nucleotide sugar biosynthesis - Burkholderia pseudomallei MSHR305
KEGG pathway bpse00541
Organism: Burkholderia pseudomallei MSHR305 (Prokaryotes > Bacteria > Betaproteobacteria > Burkholderia)
Derived from the reference map by orthology, which does not show that the pathway is active here.
Class: Metabolism > Glycan biosynthesis and metabolism

ADP-LDmanHep biosynthesis, sedoheptulose-7P => ADP-LDmanHep (module M00064, complete in this genome)
Step 1: Sedoheptulose 7-phosphate <=> D-glycero-beta-D-manno-Heptose 7-phosphate (R05645, EC 5.3.1.28). Catalysed by D-sedoheptulose 7-phosphate isomerase: BDL_2102, gmhA (BDL_2650).
Step 2: D-glycero-beta-D-manno-Heptose 7-phosphate => D-glycero-beta-D-manno-Heptose 1,7-bisphosphate. ATP + D-glycero-beta-D-manno-Heptose 7-phosphate <=> ADP + D-glycero-beta-D-manno-Heptose 1,7-bisphosphate (R05646, EC 2.7.1.167). Catalysed by D-glycero-beta-D-manno-heptose-7-phosphate kinase: rfaE (BDL_2926).
Step 3: D-glycero-beta-D-manno-Heptose 1,7-bisphosphate => D-glycero-beta-D-manno-Heptose 1-phosphate. D-glycero-beta-D-manno-Heptose 1,7-bisphosphate + H2O <=> D-glycero-beta-D-manno-Heptose 1-phosphate + Orthophosphate (R05647, EC 3.1.3.82). Catalysed by D-glycero-D-manno-heptose 1,7-bisphosphate phosphatase: BDL_1338, gmhB (BDL_2652), BDL_5730.
Step 4: D-glycero-beta-D-manno-Heptose 1-phosphate => ADP-D-glycero-beta-D-manno-heptose. ATP + D-glycero-beta-D-manno-Heptose 1-phosphate <=> Diphosphate + ADP-D-glycero-beta-D-manno-heptose (R05644, EC 2.7.7.70). Catalysed by D-glycero-beta-D-manno-heptose 1-phosphate adenylyltransferase: rfaE (BDL_1586).
Step 5: ADP-D-glycero-beta-D-manno-heptose <=> ADP-L-glycero-beta-D-manno-heptose (R05176, EC 5.1.3.20). Catalysed by ADP-L-glycero-D-manno-heptose 6-epimerase: rfaD (BDL_2927).

CMP-KDO biosynthesis, ribulose-5P => CMP-KDO (module M00063, complete in this genome)
Step 1: D-Ribulose 5-phosphate <=> D-Arabinose 5-phosphate. D-Arabinose 5-phosphate <=> D-Ribulose 5-phosphate (R01530, EC 5.3.1.13). Catalysed by arabinose-5-phosphate isomerase: BDL_1439, BDL_2676.
Step 2: D-Arabinose 5-phosphate => 3-Deoxy-D-manno-octulosonate 8-phosphate. 3-Deoxy-D-manno-octulosonate 8-phosphate + Orthophosphate <=> Phosphoenolpyruvate + D-Arabinose 5-phosphate + H2O (R03254, EC 2.5.1.55). Catalysed by 2-dehydro-3-deoxyphosphooctonate aldolase (KDO 8-P synthase): kdsA (BDL_2674), kdsA (BDL_3218).
Step 3: 3-Deoxy-D-manno-octulosonate 8-phosphate => 3-Deoxy-D-manno-octulosonate. 3-Deoxy-D-manno-octulosonate 8-phosphate + H2O <=> 3-Deoxy-D-manno-octulosonate + Orthophosphate (R03350, EC 3.1.3.45). Catalysed by 3-deoxy-D-manno-octulosonate 8-phosphate phosphatase (KDO 8-P phosphatase): BDL_1440, BDL_2675.
Step 4: 3-Deoxy-D-manno-octulosonate => CMP-3-deoxy-D-manno-octulosonate. CTP + 3-Deoxy-D-manno-octulosonate <=> Diphosphate + CMP-3-deoxy-D-manno-octulosonate (R03351, EC 2.7.7.38). Catalysed by 3-deoxy-manno-octulosonate cytidylyltransferase (CMP-KDO synthetase): kdsB (BDL_1150).

dTDP-L-Rha biosynthesis, Glc-1P => dTDP-L-Rha (module M00793, complete in this genome)
Step 1: D-Glucose 1-phosphate => dTDP-glucose. dTTP + D-Glucose 1-phosphate <=> Diphosphate + dTDP-glucose (R02328, EC 2.7.7.24). Catalysed by glucose-1-phosphate thymidylyltransferase: rfbA (BDL_2761).
Step 2: dTDP-glucose => dTDP-4-oxo-6-deoxy-D-glucose. dTDP-glucose <=> dTDP-4-oxo-6-deoxy-D-glucose + H2O (R06513, EC 4.2.1.46). Catalysed by dTDP-glucose 4,6-dehydratase: rfbB (BDL_2760).
Step 3: dTDP-4-oxo-6-deoxy-D-glucose <=> dTDP-4-dehydro-beta-L-rhamnose (R06514, EC 5.1.3.13). Catalysed by dTDP-4-dehydrorhamnose 3,5-epimerase: rfbC (BDL_2762).
Step 4: dTDP-4-dehydro-beta-L-rhamnose => dTDP-L-rhamnose. dTDP-L-rhamnose + NADP+ <=> dTDP-4-dehydro-beta-L-rhamnose + NADPH + H+ (R02777, EC 1.1.1.133). Catalysed by dTDP-4-dehydrorhamnose reductase: rfbD (BDL_2763).

GDP-DDmanHep biosynthesis, sedoheptulose-7P => GDP-DDmanHep (module M01028, complete in this genome)
Step 1: Sedoheptulose 7-phosphate <=> D-glycero-alpha-D-manno-Heptose 7-phosphate (R09769, EC 5.3.1.28). Catalysed by D-sedoheptulose 7-phosphate isomerase: BDL_2102, gmhA.
Step 2: D-glycero-alpha-D-manno-Heptose 7-phosphate => D-glycero-alpha-D-manno-Heptose 1,7-bisphosphate. D-glycero-alpha-D-manno-Heptose 7-phosphate + ATP <=> D-glycero-alpha-D-manno-Heptose 1,7-bisphosphate + ADP (R09770, EC 2.7.1.168). Catalysed by D-glycero-alpha-D-manno-heptose-7-phosphate kinase: BDL_2649.
Step 3: D-glycero-alpha-D-manno-Heptose 1,7-bisphosphate => D-glycero-alpha-D-manno-Heptose 1-phosphate. D-glycero-alpha-D-manno-Heptose 1,7-bisphosphate + H2O <=> D-glycero-alpha-D-manno-Heptose 1-phosphate + Orthophosphate (R09771, EC 3.1.3.83). Catalysed by D-glycero-D-manno-heptose 1,7-bisphosphate phosphatase: BDL_1338, gmhB, BDL_5730.
Step 4: D-glycero-alpha-D-manno-Heptose 1-phosphate => GDP-D-glycero-alpha-D-manno-heptose. D-glycero-alpha-D-manno-Heptose 1-phosphate + GTP <=> GDP-D-glycero-alpha-D-manno-heptose + Diphosphate (R09772, EC 2.7.7.71). Catalysed by D-glycero-alpha-D-manno-heptose 1-phosphate guanylyltransferase: BDL_2651.

GDP-D-Rha biosynthesis, GDP-Man => GDP-D-Rha (module M01018, complete in this genome)
Step 1: GDP-mannose => GDP-4-dehydro-6-deoxy-D-mannose. GDP-mannose <=> GDP-4-dehydro-6-deoxy-D-mannose + H2O (R00888, EC 4.2.1.47). Catalysed by GDPmannose 4,6-dehydratase: gmd (BDL_5041).
Step 2: GDP-4-dehydro-6-deoxy-D-mannose => GDP-6-deoxy-D-mannose. GDP-6-deoxy-D-mannose + NAD+ <=> GDP-4-dehydro-6-deoxy-D-mannose + NADH + H+ (R03397, EC 1.1.1.281). Catalysed by GDP-4-dehydro-6-deoxy-D-mannose reductase: BDL_2648. Alternatively: GDP-6-deoxy-D-mannose + NADP+ <=> GDP-4-dehydro-6-deoxy-D-mannose + NADPH + H+ (R03399, EC 1.1.1.281). Catalysed by GDP-4-dehydro-6-deoxy-D-mannose reductase: BDL_2648.

GDP-6-deoxy-Tal biosynthesis, GDP-Man => GDP-6-deoxy-Tal (module M01019, complete in this genome)
Step 1: GDP-mannose => GDP-4-dehydro-6-deoxy-D-mannose. Reaction R00888 (gmd), as in step 1 of module M01018.
Step 2: GDP-4-dehydro-6-deoxy-D-mannose => GDP-6-deoxy-D-talose. GDP-6-deoxy-D-talose + NAD+ <=> GDP-4-dehydro-6-deoxy-D-mannose + NADH + H+ (R03396, EC 1.1.1.135). Catalysed by GDP-6-deoxy-D-talose 4-dehydrogenase: BDL_5043. Alternatively: GDP-6-deoxy-D-talose + NADP+ <=> GDP-4-dehydro-6-deoxy-D-mannose + NADPH + H+ (R03398, EC 1.1.1.135). Catalysed by GDP-6-deoxy-D-talose 4-dehydrogenase: BDL_5043.

CDP-Tyv biosynthesis, Glc-1P => CDP-Par => CDP-Tyv (module M01029, partly present)
Step 1: D-Glucose 1-phosphate <=> CDP-glucose. CTP + D-Glucose 1-phosphate <=> Diphosphate + CDP-glucose (R00956, EC 2.7.7.33). Catalysed by glucose-1-phosphate cytidylyltransferase: rfbF (BDL_3646).
Step 2: CDP-glucose => CDP-4-dehydro-6-deoxy-D-glucose. CDP-glucose <=> CDP-4-dehydro-6-deoxy-D-glucose + H2O (R02426, EC 4.2.1.45). Catalysed by CDP-glucose 4,6-dehydratase: rfbG (BDL_3647).
Step 3: CDP-4-dehydro-6-deoxy-D-glucose => CDP-4-dehydro-3,6-dideoxy-D-glucose. CDP-4-dehydro-3,6-dideoxy-D-glucose + NAD+ + H2O <=> CDP-4-dehydro-6-deoxy-D-glucose + NADH + H+ (R03391, EC 1.17.1.1). Catalysed by CDP-4-dehydro-6-deoxyglucose reductase, E3: BDL_1095, BDL_3992; CDP-4-dehydro-6-deoxyglucose reductase, E1: ddhC (BDL_3648). Alternatively: CDP-4-dehydro-3,6-dideoxy-D-glucose + NADP+ + H2O <=> CDP-4-dehydro-6-deoxy-D-glucose + NADPH + H+ (R03392, EC 1.17.1.1). Catalysed by CDP-4-dehydro-6-deoxyglucose reductase, E3: BDL_1095, BDL_3992; CDP-4-dehydro-6-deoxyglucose reductase, E1: ddhC.
Step 4: CDP-4-dehydro-3,6-dideoxy-D-glucose => CDP-3,6-dideoxy-D-glucose. Reaction R04265. No gene is listed for this step.
Step 5: CDP-3,6-dideoxy-D-glucose <=> CDP-3,6-dideoxy-D-mannose. Reaction R04266. No gene is listed for this step.

Und-P-alpha-L-Ara4N biosynthesis, UDP-Glc => UDP-L-Ara4FN => Und-P-alpha-L-Ara4N (module M00761, partly present)
Step 1: UDP-glucose => UDP-glucuronate. UDP-glucose + H2O + 2 NAD+ <=> UDP-glucuronate + 2 NADH + 2 H+ (R00286, EC 1.1.1.22). Catalysed by UDPglucose 6-dehydrogenase: BDL_2925, BDL_5234.
Step 2: UDP-glucuronate => UDP-L-Ara4O. Reaction R07658. No gene is listed for this step.
Step 3: UDP-L-Ara4O => UDP-L-Ara4N. Reaction R07659. No gene is listed for this step.
Step 4: UDP-L-Ara4N => UDP-L-Ara4FN. Reaction R07660. No gene is listed for this step.
Step 5: UDP-L-Ara4FN => Undecaprenyl phosphate alpha-L-Ara4FN. UDP-L-Ara4FN + di-trans,poly-cis-Undecaprenyl phosphate <=> Undecaprenyl phosphate alpha-L-Ara4FN + UDP (R07661, EC 2.4.2.53). Catalysed by undecaprenyl-phosphate 4-deoxy-4-formamido-L-arabinose transferase: BDL_19.
Step 6: Undecaprenyl phosphate alpha-L-Ara4FN => Undecaprenyl phosphate alpha-L-Ara4N. Undecaprenyl phosphate alpha-L-Ara4FN + H2O <=> Undecaprenyl phosphate alpha-L-Ara4N + Formate (R07662, EC 3.5.1.-). Catalysed by undecaprenyl phosphate-alpha-L-ara4FN deformylase: BDL_16.

Further reactions
- dTDP-4-oxo-6-deoxy-D-glucose => dTDP-4-amino-4,6-dideoxy-D-glucose. dTDP-4-amino-4,6-dideoxy-D-glucose + 2-Oxoglutarate <=> dTDP-4-oxo-6-deoxy-D-glucose + L-Glutamate (R02773, EC 2.6.1.33). Catalysed by dTDP-4-amino-4,6-dideoxy-D-glucose transaminase: BDL_2052.
- UDP-N-acetyl-alpha-D-glucosamine <=> UDP-N-acetyl-D-mannosamine (R00420, EC 5.1.3.14). Catalysed by UDP-N-acetylglucosamine 2-epimerase (non-hydrolysing): BDL_5436.
- D-Mannose 1-phosphate <=> GDP-mannose. GTP + D-Mannose 1-phosphate <=> Diphosphate + GDP-mannose (R00885, EC 2.7.7.13). Catalysed by mannose-1-phosphate guanylyltransferase / mannose-6-phosphate isomerase: BDL_1400, BDL_2634, BDL_5236.
- D-Glucose 1-phosphate <=> UDP-glucose. UTP + D-Glucose 1-phosphate <=> Diphosphate + UDP-glucose (R00289, EC 2.7.7.9). Catalysed by UTP--glucose-1-phosphate uridylyltransferase: galU (BDL_2677), galU (BDL_5034), galU (BDL_516).
- N-Acetyl-alpha-D-glucosamine 1-phosphate => UDP-N-acetyl-alpha-D-glucosamine. UTP + N-Acetyl-alpha-D-glucosamine 1-phosphate <=> Diphosphate + UDP-N-acetyl-alpha-D-glucosamine (R00416, EC 2.7.7.23). Catalysed by bifunctional UDP-N-acetylglucosamine pyrophosphorylase / glucosamine-1-phosphate N-acetyltransferase: glmU (BDL_1671).

Modules complete in this genome
- CMP-KDO biosynthesis, ribulose-5P => CMP-KDO (M00063)
- ADP-LDmanHep biosynthesis, sedoheptulose-7P => ADP-LDmanHep (M00064)
- dTDP-L-Rha biosynthesis, Glc-1P => dTDP-L-Rha (M00793)
- GDP-DDmanHep biosynthesis, sedoheptulose-7P => GDP-DDmanHep (M01028)
- GDP-D-Rha biosynthesis, GDP-Man => GDP-D-Rha (M01018)
- GDP-6-deoxy-Tal biosynthesis, GDP-Man => GDP-6-deoxy-Tal (M01019)
